One subsystem of blankName (saracardoso/Metabolic_Models), a genome-scale metabolic model of Homo sapiens: 4034 reactions and 586 genes (part 8 of 21).

1214. MAR06302
   lysine [cytosol] + ornithine [mitochondria] + H+ [inner mitochondria] => H+ [mitochondria] + lysine [mitochondria] + ornithine [cytosol]
   Genes: SLC25A15 or SLC25A2
   Evidence: PMID 14598172

1215. MAR06321
   H+ [cytosol] + lysine [mitochondria] => H+ [mitochondria] + lysine [cytosol]
   Genes: SLC25A15 or SLC25A2
   Evidence: PMID 14598172, 8132483

1216. MAR08016
   lysine [cytosol] => lysine [peroxisome]

1217. MAR08918
   lysine [cytosol] <=> lysine [nucleus]

1218. MAR05091
   threonine [extracellular] => threonine [cytosol]
   Genes: (SLC7A8 and SLC3A2) or SLC7A2 or SLC7A5 or SLC36A1 or SLC7A10 or SLC7A1 or SLC43A1 or SLC7A7 or SLC7A3 or SLC43A2
   Evidence: PMID 12930836, 16288981, 911815, 10049700, 10574970, 11389679, 11557028, 11564694, 12824232, 14574404 Closed in the default model.

1219. MAR05509
   serine [cytosol] + threonine [extracellular] <=> serine [extracellular] + threonine [cytosol]
   Genes: SLC7A5
   Evidence: PMID 14770309, 14770310

1220. MAR05079
   serine [extracellular] => serine [cytosol]
   Genes: (SLC7A8 and SLC3A2) or SLC7A2 or SLC7A5 or SLC36A1 or SLC7A10 or SLC7A1 or SLC43A1 or SLC7A7 or SLC7A3 or SLC43A2
   Evidence: PMID 12930836, 16288981, 911815, 10049700, 10574970, 11389679, 11557028, 11564694, 12824232, 14574404 Closed in the default model.

1221. MAR05501
   serine [cytosol] + tryptophan [extracellular] <=> serine [extracellular] + tryptophan [cytosol]
   Genes: SLC7A5
   Evidence: PMID 14770309, 14770310

1222. MAR05503
   serine [cytosol] + tyrosine [extracellular] <=> serine [extracellular] + tyrosine [cytosol]
   Genes: SLC7A5
   Evidence: PMID 14770309, 14770310

1223. MAR05506
   proline [cytosol] + serine [extracellular] <=> proline [extracellular] + serine [cytosol]
   Genes: SLC7A5
   Evidence: PMID 14770309, 14770310

1224. MAR05322
   Na+ [extracellular] + proline [extracellular] => Na+ [cytosol] + proline [cytosol]
   Genes: SLC6A7 or SLC6A15 or SLC38A1 or SLC38A2 or SLC38A4 or SLC6A20
   Evidence: PMID 12845534, 10823827, 11452978, 15632147 Closed in the default model.

1225. MAR05087
   proline [cytosol] => proline [extracellular]
   Genes: SLC7A2 or SLC7A8 or SLC7A5 or SLC36A1 or SLC7A1 or SLC43A1 or SLC7A7 or SLC7A3 or SLC43A2
   Evidence: PMID 12930836, 16288981, 911815, 10049700, 10574970, 11389679, 11557028, 11564694, 12824232, 14574404 Closed in the default model.

1226. MAR05527
   proline [cytosol] + tryptophan [extracellular] <=> proline [extracellular] + tryptophan [cytosol]
   Genes: SLC7A5 or ABCA1
   Evidence: PMID 14770309, 14770310

1227. MAR05544
   proline [cytosol] + tyrosine [extracellular] <=> proline [extracellular] + tyrosine [cytosol]
   Genes: SLC7A5
   Evidence: PMID 14770309, 14770310

1228. MAR05564
   proline [cytosol] + valine [extracellular] <=> proline [extracellular] + valine [cytosol]
   Genes: SLC7A5
   Evidence: PMID 14770309, 14770310

1229. MAR05565
   proline [cytosol] + threonine [extracellular] <=> proline [extracellular] + threonine [cytosol]
   Genes: SLC7A5
   Evidence: PMID 14770309, 14770310

1230. MAR05740
   Na+ [extracellular] + proline [extracellular] + serine [cytosol] => Na+ [cytosol] + proline [cytosol] + serine [extracellular]
   Genes: SLC7A6
   Evidence: PMID 14770309, 14770310

1231. MAR05641
   Na+ [extracellular] + proline [cytosol] + serine [extracellular] => Na+ [cytosol] + proline [extracellular] + serine [cytosol]
   Genes: SLC7A6 or SLC7A5
   Evidence: PMID 14770309, 14770310

1232. MAR05741
   methionine [cytosol] + Na+ [extracellular] + proline [extracellular] => methionine [extracellular] + Na+ [cytosol] + proline [cytosol]
   Genes: SLC7A6
   Evidence: PMID 14770309, 14770310

1233. MAR05656
   methionine [extracellular] + Na+ [extracellular] + proline [cytosol] => methionine [cytosol] + Na+ [cytosol] + proline [extracellular]
   Genes: SLC7A6 or SLC7A5
   Evidence: PMID 14770309, 14770310

1234. MAR05771
   methionine [cytosol] + Na+ [extracellular] + valine [extracellular] => methionine [extracellular] + Na+ [cytosol] + valine [cytosol]
   Genes: SLC7A6
   Evidence: PMID 14770309, 14770310

1235. MAR05658
   methionine [extracellular] + Na+ [extracellular] + valine [cytosol] => methionine [cytosol] + Na+ [cytosol] + valine [extracellular]
   Genes: SLC7A6 or SLC7A5
   Evidence: PMID 14770309, 14770310

1236. MAR05786
   methionine [cytosol] + Na+ [extracellular] + threonine [extracellular] => methionine [extracellular] + Na+ [cytosol] + threonine [cytosol]
   Genes: SLC7A6
   Evidence: PMID 14770309, 14770310

1237. MAR05659
   methionine [extracellular] + Na+ [extracellular] + threonine [cytosol] => methionine [cytosol] + Na+ [cytosol] + threonine [extracellular]
   Genes: SLC7A6 or SLC7A5
   Evidence: PMID 14770309, 14770310

1238. MAR05112
   methionine [cytosol] => methionine [mitochondria]
   Evidence: PMID 911815, 12930836, 16288981 Closed in the default model.

1239. MAR05326
   Na+ [extracellular] + threonine [extracellular] => Na+ [cytosol] + threonine [cytosol]
   Genes: SLC6A15 or SLC38A1 or SLC38A2 or SLC38A4 or SLC6A14
   Evidence: PMID 12845534, 10823827, 11452978, 15632147 Closed in the default model.

1240. MAR05530
   threonine [cytosol] + tryptophan [extracellular] <=> threonine [extracellular] + tryptophan [cytosol]
   Genes: SLC7A5 or ABCA1
   Evidence: PMID 14770309, 14770310

1241. MAR05547
   threonine [cytosol] + tyrosine [extracellular] <=> threonine [extracellular] + tyrosine [cytosol]
   Genes: SLC7A5 or SLC4A5
   Evidence: PMID 14770309, 14770310

1242. MAR05572
   threonine [cytosol] + valine [extracellular] <=> threonine [extracellular] + valine [cytosol]
   Genes: SLC7A5
   Evidence: PMID 14770309, 14770310

1243. MAR05785
   Na+ [extracellular] + serine [cytosol] + threonine [extracellular] => Na+ [cytosol] + serine [extracellular] + threonine [cytosol]
   Genes: SLC7A6 or SLC1A5 or SLC1A4
   Evidence: PMID 14770309, 14770310

1244. MAR05508
   serine [cytosol] + valine [extracellular] <=> serine [extracellular] + valine [cytosol]
   Genes: SLC7A5
   Evidence: PMID 14770309, 14770310

1245. MAR05636
   Na+ [extracellular] + serine [extracellular] + tryptophan [cytosol] => Na+ [cytosol] + serine [cytosol] + tryptophan [extracellular]
   Genes: SLC7A6 or SLC7A5
   Evidence: PMID 14770309, 14770310

1246. MAR05665
   Na+ [extracellular] + serine [cytosol] + tryptophan [extracellular] => Na+ [cytosol] + serine [extracellular] + tryptophan [cytosol]
   Genes: SLC7A6 or SLC7A5
   Evidence: PMID 14770309, 14770310

1247. MAR05638
   Na+ [extracellular] + serine [extracellular] + tyrosine [cytosol] => Na+ [cytosol] + serine [cytosol] + tyrosine [extracellular]
   Genes: SLC7A6 or SLC7A5
   Evidence: PMID 14770309, 14770310

1248. MAR05695
   Na+ [extracellular] + serine [cytosol] + tyrosine [extracellular] => Na+ [cytosol] + serine [extracellular] + tyrosine [cytosol]
   Genes: SLC7A6
   Evidence: PMID 14770309, 14770310

1249. MAR05643
   Na+ [extracellular] + serine [extracellular] + valine [cytosol] => Na+ [cytosol] + serine [cytosol] + valine [extracellular]
   Genes: SLC7A6 or SLC7A5
   Evidence: PMID 14770309, 14770310

1250. MAR05770
   Na+ [extracellular] + serine [cytosol] + valine [extracellular] => Na+ [cytosol] + serine [extracellular] + valine [cytosol]
   Genes: SLC7A6
   Evidence: PMID 14770309, 14770310

1251. MAR05644
   Na+ [extracellular] + serine [extracellular] + threonine [cytosol] => Na+ [cytosol] + serine [cytosol] + threonine [extracellular]
   Genes: SLC7A6 or SLC1A5 or SLC1A4
   Evidence: PMID 14770309, 14770310

1252. MAR08687
   cystine [extracellular] + serine [cytosol] => cystine [cytosol] + serine [extracellular]
   Genes: SLC7A9 and SLC7A6 and SLC3A1 Closed in the default model.

1253. MAR06374
   H+ [extracellular] + serine [extracellular] => H+ [cytosol] + serine [cytosol]
   Genes: SLC36A1 or SLC36A4 or SLC36A3 or SLC36A2
   Evidence: PMID 12748860 Closed in the default model.

1254. MAR05114
   serine [cytosol] => serine [mitochondria]
   Genes: SFXN1 or SFXN3
   Evidence: PMID 30442778

1255. MAR04468
   serine [cytosol] => serine [peroxisome] Closed in the default model.

1256. MAR06375
   Na+ [extracellular] + serine [extracellular] => Na+ [cytosol] + serine [cytosol]
   Genes: SLC6A15 or SLC38A1 or SLC38A2 or SLC38A4 or SLC6A19 or SLC6A14
   Evidence: PMID 12845534, 10823827, 11452978, 15632147 Closed in the default model.

1257. MAR06381
   H+ [cytosol] + Na+ [extracellular] + serine [extracellular] => H+ [extracellular] + Na+ [cytosol] + serine [cytosol]
   Genes: SLC38A5 or SLC38A1 or SLC38A2 or SLC38A4 or SLC6A14
   Evidence: PMID 12845534 Closed in the default model.

1258. MAR08735
   H+ [cytosol] + 2 Na+ [extracellular] + serine [extracellular] => H+ [extracellular] + 2 Na+ [cytosol] + serine [cytosol]
   Genes: SLC38A5

1259. MAR09600
   chloride [extracellular] + 2 Na+ [extracellular] + serine [extracellular] => chloride [cytosol] + 2 Na+ [cytosol] + serine [cytosol]
   Genes: SLC6A9 or SLC6A14 Closed in the default model.

1260. Serine Transport by B0At3
   chloride [extracellular] + Na+ [extracellular] + serine [extracellular] => chloride [cytosol] + Na+ [cytosol] + serine [cytosol]
   Genes: CLTRN and SLC6A18 Closed in the default model.

1261. MAR05787
   Na+ [extracellular] + threonine [extracellular] + tryptophan [cytosol] => Na+ [cytosol] + threonine [cytosol] + tryptophan [extracellular]
   Genes: SLC7A6
   Evidence: PMID 14770309, 14770310

1262. MAR05674
   Na+ [extracellular] + threonine [cytosol] + tryptophan [extracellular] => Na+ [cytosol] + threonine [extracellular] + tryptophan [cytosol]
   Genes: SLC7A6 or SLC7A5
   Evidence: PMID 14770309, 14770310

1263. MAR05789
   Na+ [extracellular] + threonine [extracellular] + tyrosine [cytosol] => Na+ [cytosol] + threonine [cytosol] + tyrosine [extracellular]
   Genes: SLC7A6
   Evidence: PMID 14770309, 14770310

1264. MAR05704
   Na+ [extracellular] + threonine [cytosol] + tyrosine [extracellular] => Na+ [cytosol] + threonine [extracellular] + tyrosine [cytosol]
   Genes: SLC7A6
   Evidence: PMID 14770309, 14770310

1265. MAR05792
   Na+ [extracellular] + proline [cytosol] + threonine [extracellular] => Na+ [cytosol] + proline [extracellular] + threonine [cytosol]
   Genes: SLC7A6
   Evidence: PMID 14770309, 14770310

1266. MAR05742
   Na+ [extracellular] + proline [extracellular] + tryptophan [cytosol] => Na+ [cytosol] + proline [cytosol] + tryptophan [extracellular]
   Genes: SLC7A6
   Evidence: PMID 14770309, 14770310

1267. MAR05671
   Na+ [extracellular] + proline [cytosol] + tryptophan [extracellular] => Na+ [cytosol] + proline [extracellular] + tryptophan [cytosol]
   Genes: SLC7A6 or SLC7A5
   Evidence: PMID 14770309, 14770310

1268. MAR05744
   Na+ [extracellular] + proline [extracellular] + tyrosine [cytosol] => Na+ [cytosol] + proline [cytosol] + tyrosine [extracellular]
   Genes: SLC7A6
   Evidence: PMID 14770309, 14770310

1269. MAR05701
   Na+ [extracellular] + proline [cytosol] + tyrosine [extracellular] => Na+ [cytosol] + proline [extracellular] + tyrosine [cytosol]
   Genes: SLC7A6
   Evidence: PMID 14770309, 14770310

1270. MAR05748
   Na+ [extracellular] + proline [extracellular] + valine [cytosol] => Na+ [cytosol] + proline [cytosol] + valine [extracellular]
   Genes: SLC7A6
   Evidence: PMID 14770309, 14770310

1271. MAR05777
   Na+ [extracellular] + proline [cytosol] + valine [extracellular] => Na+ [cytosol] + proline [extracellular] + valine [cytosol]
   Genes: SLC7A6
   Evidence: PMID 14770309, 14770310

1272. MAR05749
   Na+ [extracellular] + proline [extracellular] + threonine [cytosol] => Na+ [cytosol] + proline [cytosol] + threonine [extracellular]
   Genes: SLC7A6
   Evidence: PMID 14770309, 14770310

1273. MAR04963
   glutamate [mitochondria] + proline [cytosol] => glutamate [cytosol] + proline [mitochondria]
   Evidence: PMID 11004451, 8898903 Closed in the default model.

1274. MAR04931
   cystine [extracellular] + glutamate [cytosol] => cystine [cytosol] + glutamate [extracellular]
   Genes: SLC7A11 and SLC3A2
   Evidence: PMID 14770309, 14770310

1275. MAR04932
   glutamate [extracellular] + H+ [extracellular] + K+ [cytosol] + 3 Na+ [extracellular] => glutamate [cytosol] + H+ [cytosol] + K+ [extracellular] + 3 Na+ [cytosol]
   Genes: SLC1A3 or SLC1A6 or SLC1A1 or SLC1A2 or SLC1A7
   Evidence: PMID 14530974 Closed in the default model.

1276. MAR05332
   ATP [cytosol] + glutamate [cytosol] + H2O [cytosol] => ADP [cytosol] + glutamate [extracellular] + H+ [cytosol] + Pi [cytosol]
   Genes: SLC17A6 or SLC17A7 or SLC17A8 Closed in the default model.

1277. MAR05330
   glutamate [extracellular] + Na+ [extracellular] => glutamate [cytosol] + Na+ [cytosol]
   Genes: SLC1A3 or SLC1A6 or SLC1A1 or SLC1A2 or SLC1A7 or SLC6A19 or SLC25A20
   Evidence: PMID 10823827 Closed in the default model.

1278. MAR03825
   aspartate [mitochondria] + glutamate [cytosol] + H+ [inner mitochondria] => aspartate [cytosol] + glutamate [mitochondria] + H+ [mitochondria]
   Genes: SLC25A13 or SLC25A12
   Evidence: PMID 14598172, 18406340

1279. MAR09737
   aspartate [cytosol] => aspartate [extracellular] Closed in the default model.

1280. MAR05328
   aspartate [extracellular] + Na+ [extracellular] => aspartate [cytosol] + Na+ [cytosol]
   Genes: SLC1A3 or SLC1A6 or SLC1A1 or SLC1A2 or SLC25A20
   Evidence: PMID 10823827 Closed in the default model.

1281. MAR03863
   3-sulfinoalanine [cytosol] + aspartate [mitochondria] <=> 3-sulfinoalanine [mitochondria] + aspartate [cytosol]
   Genes: SLC25A13 or SLC25A12

1282. MAR03864
   3-sulfinoalanine [mitochondria] + glutamate [cytosol] + H+ [inner mitochondria] => 3-sulfinoalanine [cytosol] + glutamate [mitochondria] + H+ [mitochondria]
   Genes: SLC25A13 or SLC25A12

1283. MAR05447
   aspartate [extracellular] + H+ [extracellular] + K+ [cytosol] + 3 Na+ [extracellular] => aspartate [cytosol] + H+ [cytosol] + K+ [extracellular] + 3 Na+ [cytosol]
   Genes: SLC1A3 or SLC1A6 or SLC1A1 or SLC1A2 or SLC1A7
   Evidence: PMID 14530974 Closed in the default model.

1284. Aspartate Intake by System Asct-1 Transporter
   aspartate [extracellular] + Na+ [extracellular] + proline [cytosol] => aspartate [cytosol] + Na+ [cytosol] + proline [extracellular]
   Genes: SLC1A4
   Evidence: PMID 14502423, 11824937

1285. MAR06373
   H+ [extracellular] + proline [extracellular] => H+ [cytosol] + proline [cytosol]
   Genes: SLC36A1 or SLC36A4 or SLC36A3 or SLC36A2
   Evidence: PMID 12748860 Closed in the default model.

1286. MAR05125
   proline [cytosol] + H+ [inner mitochondria] => H+ [mitochondria] + proline [mitochondria]
   Evidence: PMID 11004451 Closed in the default model.

1287. MAR05126
   proline [mitochondria] + H+ [inner mitochondria] => H+ [mitochondria] + proline [cytosol] Closed in the default model.

1288. Transport of L-Proline   via Proton Symport, Reversible, Lysosomal, EC 1.14.11.2
   H+ [lysosome] + proline [lysosome] <=> H+ [cytosol] + proline [cytosol]
   Genes: SLC36A1
   Evidence: PMID 11390972, 11959859

1289. Transport of L-Proline, Mitochondrial, EC 1.5.99.8
   proline [cytosol] => proline [mitochondria] Closed in the default model.

1290. Hydrolysis of Glycylproline
   H2O + L-Prolinylglycine <=> glycine + proline  (cytosol)
   Genes: PEPD
   Evidence: PMID 15552267

1291. MAR07737
   ATP [cytosol] + 3 glycine [cytosol] + H2O [cytosol] => ADP [cytosol] + 3 glycine [extracellular] + H+ [cytosol] + Pi [cytosol]
   Genes: SLC32A1 Closed in the default model.

1292. MAR06371
   glycine [extracellular] + H+ [extracellular] => glycine [cytosol] + H+ [cytosol]
   Genes: SLC36A1 or SLC36A4 or SLC36A3 or SLC36A2
   Evidence: PMID 12748860 Closed in the default model.

1293. MAR05124
   glycine [cytosol] <=> glycine [mitochondria]
   Genes: SLC25A38
   Evidence: PMID 27476175

1294. MAR03848
   glycine [cytosol] <=> glycine [peroxisome]

1295. Transport of Glycine   via Proton Symport, Reversible, Lysosomal, EC 2.7.1.31
   glycine [lysosome] + H+ [lysosome] <=> glycine [cytosol] + H+ [cytosol]
   Genes: SLC36A1
   Evidence: PMID 11390972, 11959859

1296. Secretion of Glycine  via Secretory Vesicle (ATP Driven)
   ATP [cytosol] + glycine [cytosol] + H2O [cytosol] => ADP [cytosol] + glycine [extracellular] + H+ [cytosol] + Pi [cytosol]
   Genes: SLC32A1
   Evidence: PMID 12750892, 15383652 Closed in the default model.

1297. MAR08734
   D-serine [cytosol] + glycine [extracellular] => D-serine [extracellular] + glycine [cytosol]
   Genes: SLC7A10 and SLC3A2 Closed in the default model.

1298. MAR09191
   D-serine [extracellular] => D-serine [cytosol]
   Genes: SLC7A10 and SLC3A2 Closed in the default model.

1299. MAR08733
   D-serine [cytosol] + glutamine [extracellular] => D-serine [extracellular] + glutamine [cytosol]
   Genes: SLC7A10 and SLC3A2 Closed in the default model.

1300. Hydrolysis of Glycylycine for Uptake
   H2O + Glycyl-Glycine <=> 2 glycine  (cytosol)
   Genes: CNDP2 or CNDP1
   Evidence: PMID 6993048, 4652039, 4919261, 20178671, 12473676

1301. Hydrolysis of Glycylsarcosine for Uptake
   H2O + Glycylsarcosine <=> glycine + sarcosine  (cytosol)
   Genes: TPP1
   Evidence: PMID 6746633, 4778946, 7171621, 3293467

1302. Hydrolysis of Prolylglycine
   H2O + Glycylproline <=> glycine + proline  (cytosol)
   Genes: PEPD
   Evidence: PMID 14580160, 2317925, 18340504

1303. Glutamate Intake by System Asct-1 Transporter
   glutamate [extracellular] + Na+ [extracellular] + proline [cytosol] => glutamate [cytosol] + Na+ [cytosol] + proline [extracellular]
   Genes: SLC1A4
   Evidence: PMID 14502423, 11824937

1304. MAR05122
   glutamate [cytosol] + H+ [cytosol] => glutamate [mitochondria] + H+ [mitochondria]
   Genes: SLC25A22 or SLC25A18
   Evidence: PMID 14598172, 8132483

1305. MAR08888
   glutamate [cytosol] <=> glutamate [endoplasmic reticulum]

1306. Orotate-Glutamate Antiport, EC 3.1.1.31
   glutamate [cytosol] + orotate [extracellular] <=> glutamate [extracellular] + orotate [cytosol]
   Genes: SLC22A7

1307. Glutamate Transport by B0At3
   chloride [extracellular] + glutamate [extracellular] + Na+ [extracellular] => chloride [cytosol] + glutamate [cytosol] + Na+ [cytosol]
   Genes: CLTRN and SLC6A18 Closed in the default model.

1308. MAR04875
   orotate [cytosol] => orotate [extracellular]
   Evidence: PMID 7419607 Closed in the default model.

1309. Orotate Transporter
   H+ [extracellular] + orotate [extracellular] => H+ [cytosol] + orotate [cytosol]
   Evidence: PMID 21749716 Closed in the default model.

1310. MAR08938
   2 Na+ [extracellular] + proline [extracellular] => 2 Na+ [cytosol] + proline [cytosol]
   Genes: SLC6A7 Closed in the default model.

1311. MAR09617
   chloride [extracellular] + Na+ [extracellular] + proline [extracellular] => chloride [cytosol] + Na+ [cytosol] + proline [cytosol]
   Genes: SLC6A7 Closed in the default model.

1312. Transport of L-Proline by the Apical Imino Amino Acid Transporters
   chloride [extracellular] + 2 Na+ [extracellular] + proline [extracellular] => chloride [cytosol] + 2 Na+ [cytosol] + proline [cytosol]
   Genes: CLTRN and SLC6A20
   Evidence: PMID 19657969, 15632147, 18195088, 18400692 Closed in the default model.

1313. MAR04982
   sarcosine [cytosol] <=> sarcosine [extracellular]
   Evidence: PMID 11004451, 4684694, 5096515, 7388024

1314. MAR08731
   sarcosine [cytosol] <=> sarcosine [mitochondria]

1315. MAR03850
   sarcosine [cytosol] => sarcosine [peroxisome] Closed in the default model.

1316. MAR09606
   glycine [extracellular] + H+ [cytosol] + Na+ [extracellular] => glycine [cytosol] + H+ [extracellular] + Na+ [cytosol]
   Genes: SLC38A5

1317. MAR09616
   chloride [extracellular] + glycine [extracellular] + Na+ [extracellular] => chloride [cytosol] + glycine [cytosol] + Na+ [cytosol]
   Genes: SLC6A5 or SLC6A9 Closed in the default model.

1318. MAR05794
   Na+ [extracellular] + threonine [extracellular] + valine [cytosol] => Na+ [cytosol] + threonine [cytosol] + valine [extracellular]
   Genes: SLC7A6
   Evidence: PMID 14770309, 14770310

1319. MAR05779
   Na+ [extracellular] + threonine [cytosol] + valine [extracellular] => Na+ [cytosol] + threonine [extracellular] + valine [cytosol]
   Genes: SLC7A6
   Evidence: PMID 14770309, 14770310

1320. Transport of L-Threonine by Atb0 Transporter
   chloride [extracellular] + 2 Na+ [extracellular] + threonine [extracellular] => chloride [cytosol] + 2 Na+ [cytosol] + threonine [cytosol]
   Genes: SLC6A14
   Evidence: PMID 18195088 Closed in the default model.

1321. MAR05952
   ornithine [extracellular] + threonine [cytosol] => ornithine [cytosol] + threonine [extracellular]
   Genes: SLC7A9 and SLC7A6 and SLC3A1
   Evidence: PMID 14770309, 14770310 Closed in the default model.

1322. MAR05117
   threonine [cytosol] => threonine [mitochondria]
   Evidence: PMID 911815, 12930836, 16288981 Closed in the default model.

1323. MAR05089
   valine [cytosol] => valine [extracellular]
   Genes: (SLC7A8 and SLC3A2) or SLC7A2 or SLC7A5 or SLC36A1 or SLC7A1 or SLC43A1 or SLC7A7 or SLC7A3 or SLC43A2
   Evidence: PMID 12930836, 16288981, 911815, 10049700, 10574970, 11389679, 11557028, 11564694, 12824232, 14574404 Closed in the default model.

1324. MAR05314
   Na+ [extracellular] + valine [extracellular] => Na+ [cytosol] + valine [cytosol]
   Genes: SLC6A15 or SLC6A19 or SLC6A14
   Evidence: PMID 12930836, 17322374 Closed in the default model.

1325. MAR05529
   tryptophan [cytosol] + valine [extracellular] <=> tryptophan [extracellular] + valine [cytosol]
   Genes: SLC7A5 or ABCA1
   Evidence: PMID 14770309, 14770310

1326. MAR05317
   Na+ [extracellular] + tryptophan [extracellular] => Na+ [cytosol] + tryptophan [cytosol]
   Genes: SLC6A19 or SLC6A14 Closed in the default model.

1327. MAR05080
   tryptophan [cytosol] => tryptophan [extracellular]
   Genes: (SLC7A8 and SLC3A2) or SLC7A2 or SLC7A5 or SLC16A10 or SLC36A1 or SLC7A1 or SLC43A1 or SLC7A7 or SLC7A3 or SLC43A2
   Evidence: PMID 12930836, 16288981, 911815, 10049700, 10574970, 11389679, 11557028, 11564694, 12824232, 14574404 Closed in the default model.

1328. MAR05524
   tryptophan [cytosol] + tyrosine [extracellular] <=> tryptophan [extracellular] + tyrosine [cytosol]
   Genes: SLC7A5
   Evidence: PMID 14770309, 14770310

1329. MAR05668
   Na+ [extracellular] + tryptophan [extracellular] + tyrosine [cytosol] => Na+ [cytosol] + tryptophan [cytosol] + tyrosine [extracellular]
   Genes: SLC7A6 or SLC7A5
   Evidence: PMID 14770309, 14770310

1330. MAR05697
   Na+ [extracellular] + tryptophan [cytosol] + tyrosine [extracellular] => Na+ [cytosol] + tryptophan [extracellular] + tyrosine [cytosol]
   Genes: SLC7A6
   Evidence: PMID 14770309, 14770310

1331. MAR05673
   Na+ [extracellular] + tryptophan [extracellular] + valine [cytosol] => Na+ [cytosol] + tryptophan [cytosol] + valine [extracellular]
   Genes: SLC7A6 or SLC7A5
   Evidence: PMID 14770309, 14770310

1332. MAR05772
   Na+ [extracellular] + tryptophan [cytosol] + valine [extracellular] => Na+ [cytosol] + tryptophan [extracellular] + valine [cytosol]
   Genes: SLC7A6
   Evidence: PMID 14770309, 14770310

1333. Transport of L-Tryptophan by Atb0 Transporter
   chloride [extracellular] + 2 Na+ [extracellular] + tryptophan [extracellular] => chloride [cytosol] + 2 Na+ [cytosol] + tryptophan [cytosol]
   Genes: SLC6A14
   Evidence: PMID 18195088 Closed in the default model.

1334. Transport of 3-Hydroxy-L-Kynurenine
   tryptophan [cytosol] + 3-hydroxy-L-kynurenine [extracellular] <=> 3-hydroxy-L-kynurenine [cytosol] + tryptophan [extracellular]
   Genes: SLC7A5

1335. Tyrptophan Transport by B0At3
   chloride [extracellular] + Na+ [extracellular] + tryptophan [extracellular] => chloride [cytosol] + Na+ [cytosol] + tryptophan [cytosol]
   Genes: CLTRN and SLC6A18 Closed in the default model.

1336. MAR05546
   tyrosine [cytosol] + valine [extracellular] <=> tyrosine [extracellular] + valine [cytosol]
   Genes: SLC7A5
   Evidence: PMID 14770309, 14770310

1337. MAR05318
   Na+ [extracellular] + tyrosine [extracellular] => Na+ [cytosol] + tyrosine [cytosol]
   Genes: SLC6A19 or SLC6A14 Closed in the default model.

1338. MAR05074
   tyrosine [cytosol] => tyrosine [extracellular]
   Genes: (SLC7A8 and SLC3A2) or SLC7A2 or SLC7A5 or SLC16A10 or SLC36A1 or SLC7A1 or SLC43A1 or SLC7A7 or SLC7A3 or SLC43A2
   Evidence: PMID 12930836, 16288981, 911815, 10049700, 10574970, 11389679, 11557028, 11564694, 12824232, 14574404 Closed in the default model.

1339. MAR05703
   Na+ [extracellular] + tyrosine [extracellular] + valine [cytosol] => Na+ [cytosol] + tyrosine [cytosol] + valine [extracellular]
   Genes: SLC7A6
   Evidence: PMID 14770309, 14770310

1340. MAR05774
   Na+ [extracellular] + tyrosine [cytosol] + valine [extracellular] => Na+ [cytosol] + tyrosine [extracellular] + valine [cytosol]
   Genes: SLC7A6
   Evidence: PMID 14770309, 14770310

1341. Transport of L-Tyrosine by Atb0 Transporter
   chloride [extracellular] + 2 Na+ [extracellular] + tyrosine [extracellular] => chloride [cytosol] + 2 Na+ [cytosol] + tyrosine [cytosol]
   Genes: SLC6A14
   Evidence: PMID 18195088 Closed in the default model.

1342. MAR05099
   tyrosine [cytosol] + H+ [inner mitochondria] => H+ [mitochondria] + tyrosine [mitochondria]
   Evidence: PMID 12930836, 16288981, 911815, 10049700, 10574970, 11389679, 11557028, 11564694, 12824232, 14574404 Closed in the default model.

1343. Vesicular Transport
   tyrosine [cytosol] => tyrosine [mitochondria]
   Evidence: PMID 10049700, 10574970, 11389679, 11557028, 11564694, 12824232, 12930836, 14574404, 16288981, 911815

1344. Tyrosine Transport by B0At3
   chloride [extracellular] + Na+ [extracellular] + tyrosine [extracellular] => chloride [cytosol] + Na+ [cytosol] + tyrosine [cytosol]
   Genes: CLTRN and SLC6A18 Closed in the default model.

1345. MAR05118
   valine [cytosol] + H+ [inner mitochondria] => H+ [mitochondria] + valine [mitochondria] Closed in the default model.

1346. Valine Reversible Mitochondrial Transport
   valine [cytosol] <=> valine [mitochondria]
   Evidence: PMID 11004451

1347. MAR09598
   chloride [extracellular] + 2 Na+ [extracellular] + valine [extracellular] => chloride [cytosol] + 2 Na+ [cytosol] + valine [cytosol]
   Genes: SLC6A9 or SLC6A14 Closed in the default model.

1348. Valine Transport by B0At3
   chloride [extracellular] + Na+ [extracellular] + valine [extracellular] => chloride [cytosol] + Na+ [cytosol] + valine [cytosol]
   Genes: CLTRN and SLC6A18 Closed in the default model.

1349. MAR09597
   chloride [extracellular] + methionine [extracellular] + 2 Na+ [extracellular] => chloride [cytosol] + methionine [cytosol] + 2 Na+ [cytosol]
   Genes: SLC6A9 or SLC6A14 Closed in the default model.

1350. Methionine Transport by B0At3
   chloride [extracellular] + methionine [extracellular] + Na+ [extracellular] => chloride [cytosol] + methionine [cytosol] + Na+ [cytosol]
   Genes: CLTRN and SLC6A18 Closed in the default model.

1351. MAR08917
   lysine [extracellular] + Na+ [extracellular] => lysine [cytosol] + Na+ [cytosol]
   Genes: SLC22A5 or SLC6A14 Closed in the default model.

1352. MAR09596
   chloride [extracellular] + lysine [extracellular] + 2 Na+ [extracellular] => chloride [cytosol] + lysine [cytosol] + 2 Na+ [cytosol]
   Genes: SLC6A9 or SLC6A14 Closed in the default model.

1353. MAR05105
   H+ [cytosol] + ornithine [mitochondria] => H+ [mitochondria] + ornithine [cytosol]
   Genes: SLC25A15 or SLC25A2
   Evidence: PMID 14598172, 8132483

1354. Mitochondrial Carrier (Mc) Tcdb:2.A.29.19.1
   citrulline [cytosol] + ornithine [mitochondria] => citrulline [mitochondria] + ornithine [cytosol]
   Genes: SLC25A2
   Evidence: PMID 14770309, 14770310 Closed in the default model.

1355. Transport of Phenylalanine by Y+Lat1 Or Y+Lat2 with Symport of H
   arginine [cytosol] + H+ [extracellular] + phenylalanine [extracellular] => arginine [extracellular] + H+ [cytosol] + phenylalanine [cytosol]
   Genes: (SLC7A6 and SLC3A2) or (SLC7A7 and SLC3A2)
   Evidence: PMID 11546643, 18195088

1356. MAR05115
   phenylalanine [cytosol] + H+ [inner mitochondria] => H+ [mitochondria] + phenylalanine [mitochondria]

1357. MAR05116
   phenylalanine [mitochondria] + H+ [inner mitochondria] => H+ [mitochondria] + phenylalanine [cytosol] Closed in the default model.

1358. Transport of L-Kynurenine
   phenylalanine [cytosol] + kynurenine [extracellular] => kynurenine [cytosol] + phenylalanine [extracellular]
   Genes: SLC7A8 Closed in the default model.

1359. Phenylalanine Transport by B0At3
   chloride [extracellular] + Na+ [extracellular] + phenylalanine [extracellular] => chloride [cytosol] + Na+ [cytosol] + phenylalanine [cytosol]
   Genes: CLTRN and SLC6A18 Closed in the default model.

1360. MAR06325
   histidine [cytosol] + H+ [inner mitochondria] => H+ [mitochondria] + histidine [mitochondria]
   Genes: SLC25A2 Closed in the default model.

1361. MAR06326
   histidine [mitochondria] + H+ [inner mitochondria] => H+ [mitochondria] + histidine [cytosol]
   Genes: SLC25A2
   Evidence: PMID 14598172, 8132483 Closed in the default model.

1362. MAR09593
   chloride [extracellular] + histidine [extracellular] + 2 Na+ [extracellular] => chloride [cytosol] + histidine [cytosol] + 2 Na+ [cytosol]
   Genes: SLC6A9 or SLC6A14 Closed in the default model.

1363. MAR06380
   glutamine [extracellular] + H+ [cytosol] + Na+ [extracellular] => glutamine [cytosol] + H+ [extracellular] + Na+ [cytosol]
   Genes: SLC38A5 or SLC38A1 or SLC38A2 or SLC38A4 or SLC6A14
   Evidence: PMID 12845534 Closed in the default model.

1364. Transport of L-Glutamine by Atb0 Transporter
   chloride [extracellular] + glutamine [extracellular] + 2 Na+ [extracellular] => chloride [cytosol] + glutamine [cytosol] + 2 Na+ [cytosol]
   Genes: SLC6A14
   Evidence: PMID 18195088 Closed in the default model.

1365. Glutamine Transport by B0At3
   chloride [extracellular] + glutamine [extracellular] + Na+ [extracellular] => chloride [cytosol] + glutamine [cytosol] + Na+ [cytosol]
   Genes: CLTRN and SLC6A18 Closed in the default model.

1366. Diffusion of Putriscine into the Endothelial Cells
   putrescine [extracellular] <=> putrescine [cytosol]
   Evidence: PMID 9505881, 11564949

1367. MAR04959
   putrescine [cytosol] <=> putrescine [mitochondria]
   Evidence: PMID 1526979

1368. Transport of Hydroxy-Proline
   alanine [extracellular] + Na+ [extracellular] + trans-4-hydroxy-L-proline [cytosol] => alanine [cytosol] + Na+ [cytosol] + trans-4-hydroxy-L-proline [extracellular]
   Genes: SLC1A4
   Evidence: PMID 14502423, 17475673

1369. Transport of L-Oh-Proline by the Apical Imino Amino Acid Transporters in Kidney And Intestine
   chloride [extracellular] + 2 Na+ [extracellular] + trans-4-hydroxy-L-proline [extracellular] => chloride [cytosol] + 2 Na+ [cytosol] + trans-4-hydroxy-L-proline [cytosol]
   Genes: CLTRN and SLC6A20
   Evidence: PMID 19657969, 15632147, 18195088, 18400692, 19184091

1370. Transport of Trans-4-Hydroxy-L-Proline
   trans-4-hydroxy-L-proline [extracellular] <=> trans-4-hydroxy-L-proline [mitochondria]

1371. Alanine Transport by B0At3
   alanine [extracellular] + chloride [extracellular] + Na+ [extracellular] => alanine [cytosol] + chloride [cytosol] + Na+ [cytosol]
   Genes: CLTRN and SLC6A18 Closed in the default model.

1372. MAR09601
   beta-alanine [extracellular] + chloride [extracellular] + 2 Na+ [extracellular] => beta-alanine [cytosol] + chloride [cytosol] + 2 Na+ [cytosol]
   Genes: SLC6A6 or SLC6A9 or SLC6A14 Closed in the default model.

1373. MAR07736
   ATP [cytosol] + 3 beta-alanine [cytosol] + H2O [cytosol] => ADP [cytosol] + 3 beta-alanine [extracellular] + H+ [cytosol] + Pi [cytosol]
   Genes: SLC32A1

1374. MAR04952
   beta-alanine [extracellular] => beta-alanine [cytosol]
   Evidence: PMID 10721894, 11787643, 12269802, 12504794, 16955229, 17401668, 18599538, 3132542, 487087, 551321, 6418146, 7731061, 8010975, 8382624, 8654117, 8899554, 911815, 917262 Closed in the default model.

1375. MAR04953
   beta-alanine [cytosol] <=> beta-alanine [mitochondria]
   Evidence: PMID 10721894, 11787643, 12269802, 12504794, 16955229, 17401668, 18599538, 3132542, 487087, 551321, 6418146, 7731061, 8010975, 8382624, 8654117, 8899554, 911815, 917262

1376. B-Alanine Secretion via Secretory Vesicle (ATP Driven), EC 2.3.1.65
   ATP [cytosol] + beta-alanine [cytosol] + H2O [cytosol] => ADP [cytosol] + beta-alanine [extracellular] + H+ [cytosol] + Pi [cytosol]
   Genes: SLC32A1
   Evidence: PMID 12750892, 15383652 Closed in the default model.

1377. MAR09602
   beta-alanine [extracellular] + 2 chloride [extracellular] + 3 Na+ [extracellular] => beta-alanine [cytosol] + 2 chloride [cytosol] + 3 Na+ [cytosol]
   Genes: SLC6A12 Closed in the default model.

1378. Transport of Beta Alanine by Pat1 in Renal And Intestinal Cells
   beta-alanine [extracellular] + H+ [extracellular] => beta-alanine [cytosol] + H+ [cytosol]
   Genes: SLC36A1
   Evidence: PMID 17123464, 18400692, 11390972, 15345686, 18195088 Closed in the default model.

1379. MAR09603
   betaine [extracellular] + 2 chloride [extracellular] + 3 Na+ [extracellular] => betaine [cytosol] + 2 chloride [cytosol] + 3 Na+ [cytosol]
   Genes: SLC6A12 Closed in the default model.

1380. MAR09604
   4-aminobutyrate [extracellular] + 2 chloride [extracellular] + 3 Na+ [extracellular] => 4-aminobutyrate [cytosol] + 2 chloride [cytosol] + 3 Na+ [cytosol]
   Genes: SLC6A12 Closed in the default model.

1381. MAR07738
   3 4-aminobutyrate [cytosol] + ATP [cytosol] + H2O [cytosol] => 3 4-aminobutyrate [extracellular] + ADP [cytosol] + H+ [cytosol] + Pi [cytosol]
   Genes: SLC32A1

1382. MAR04691
   4-aminobutyrate [extracellular] + 2 Na+ [extracellular] => 4-aminobutyrate [cytosol] + 2 Na+ [cytosol]
   Genes: SLC6A13 or SLC6A12 or SLC6A11 or SLC6A1 Closed in the default model.

1383. MAR04692
   4-aminobutyrate [cytosol] <=> 4-aminobutyrate [mitochondria]

1384. GABA Secretion via Secretory Vesicle (ATP Driven)
   4-aminobutyrate [cytosol] + ATP [cytosol] + H2O [cytosol] => 4-aminobutyrate [extracellular] + ADP [cytosol] + H+ [cytosol] + Pi [cytosol]
   Genes: SLC32A1
   Evidence: PMID 12750892, 15383652 Closed in the default model.

1385. MAR08354
   4-aminobutyrate [extracellular] + H+ [extracellular] => 4-aminobutyrate [cytosol] + H+ [cytosol]
   Genes: SLC36A1 Closed in the default model.

1386. MAR09613
   4-aminobutyrate [extracellular] + chloride [extracellular] + 2 Na+ [extracellular] => 4-aminobutyrate [cytosol] + chloride [cytosol] + 2 Na+ [cytosol]
   Genes: SLC6A13 or SLC6A11 or SLC6A1 Closed in the default model.

1387. GABA Transport by Bgt
   4-aminobutyrate [extracellular] + chloride [extracellular] + Na+ [extracellular] => 4-aminobutyrate [cytosol] + chloride [cytosol] + Na+ [cytosol]
   Genes: SLC6A12 Closed in the default model.

1388. MAR09620
   chloride [extracellular] + choline [extracellular] + Na+ [extracellular] => chloride [cytosol] + choline [cytosol] + Na+ [cytosol]
   Genes: SLC5A7 Closed in the default model.

1389. MAR04954
   choline [cytosol] <=> choline [extracellular]
   Genes: SLC44A1 or SLC22A2 or SLC44A2 or SLC44A5 or SLC44A3 or SLC22A1 or SLC22A5 or SLC44A4
   Evidence: PMID 16636297, 18632827, 8707261

1390. MAR07734
   choline [extracellular] + Na+ [extracellular] => choline [cytosol] + Na+ [cytosol]
   Genes: SLC5A7 Closed in the default model.

1391. MAR08657
   choline [cytosol] <=> choline [mitochondria]

1392. MAR08361
   choline [cytosol] => choline [nucleus] Closed in the default model.

1393. MAR08524
   choline [cytosol] => choline [Golgi apparatus] Closed in the default model.

1394. MAR08526
   choline [cytosol] => choline [endoplasmic reticulum] Closed in the default model.

1395. Chloride Transport via Hydroxide Antiport (2:1), EC 2.7.3.2
   2 chloride [extracellular] + H2O [cytosol] => 2 chloride [cytosol] + H2O [extracellular]
   Genes: SLC26A6
   Evidence: PMID 12759755

1396. Neurotransmitter:Sodium Symporter (Nss) Tcdb:2.A.22.3.3, EC 2.3.1.86
   chloride [extracellular] + Na+ [extracellular] + taurine [extracellular] => chloride [cytosol] + Na+ [cytosol] + taurine [cytosol]
   Genes: SLC6A6
   Evidence: PMID 12719981

1397. MAR04986
   taurine [cytosol] <=> taurine [peroxisome]
   Genes: SLC6A6

1398. MAR05452
   Na+ [cytosol] + taurine [cytosol] <=> Na+ [peroxisome] + taurine [peroxisome]
   Genes: SLC6A6

1399. Secretion of Taurine
   taurine [cytosol] => taurine [extracellular]
   Evidence: PMID 14992263

1400. MAR05451
   2 Na+ [extracellular] + taurine [extracellular] => 2 Na+ [cytosol] + taurine [cytosol]
   Genes: SLC6A6

1401. Transport of Taurine by Pat1
   H+ [extracellular] + taurine [extracellular] => H+ [cytosol] + taurine [cytosol]
   Genes: SLC36A1
   Evidence: PMID 19074966, 18195088, 18400692, 15345686, 17123464, 11416204 Closed in the default model.

1402. Transport of Guanidinoacetic Acid
   chloride [extracellular] + 2 Na+ [extracellular] + guanidinoacetate [extracellular] => chloride [cytosol] + guanidinoacetate [cytosol] + 2 Na+ [cytosol] Closed in the default model.

1403. Transport of Guanidinoacetic Acid
   guanidinoacetate [extracellular] <=> guanidinoacetate [cytosol]

1404. Transport of 3-Ureidopropionate
   chloride [extracellular] + 2 Na+ [extracellular] + 3-ureidopropionate [extracellular] => 3-ureidopropionate [cytosol] + chloride [cytosol] + 2 Na+ [cytosol] Closed in the default model.

1405. Facilitated Diffusion
   L-carnitine [cytosol] + L-palmitoylcarnitine [peroxisome] => L-carnitine [peroxisome] + L-palmitoylcarnitine [cytosol]
   Evidence: PMID 14598172, 1735445, 18406340, 1988962, 2351134, 2355017, 6361812, 7892212, 8132483 Closed in the default model.

1406. Transport of L-Palmitoylcarnitine
   L-palmitoylcarnitine [cytosol] + Na+ [cytosol] => Na+ [extracellular] + L-palmitoylcarnitine [extracellular]
   Genes: SLC22A5

1407. Transport of L-Palmitoylcarnitine
   L-palmitoylcarnitine [extracellular] => L-palmitoylcarnitine [cytosol] Closed in the default model.

Subsystem: Transport reactions